Peroxisome - Salmonella enterica subsp. enterica serovar Tennessee
KEGG pathway senc04146
Organism: Salmonella enterica subsp. enterica serovar Tennessee (Prokaryotes > Bacteria > Enterobacteria > Salmonella)
Projected from a reference pathway through KEGG orthologs, so not all of it need apply to this organism.
Class: Cellular Processes > Transport and catabolism

[Genes]
* SEET0819_15840: long-chain fatty acid--CoA ligase [K01897; EC 6.2.1.3]
* SEET0819_17205: AMP-binding protein [K01897; EC 6.2.1.3]
* nudC (SEET0819_04625): NADH pyrophosphatase [K03426; EC 3.6.1.22]
* SEET0819_12835: isocitrate dehydrogenase [K00031; EC 1.1.1.42]
* katE (SEET0819_13240): hydroperoxidase [K03781; EC 1.11.1.6]
* SEET0819_13860: superoxide dismutase [K04565; EC 1.15.1.1]
* SEET0819_04120: superoxide dismutase [K04564; EC 1.15.1.1]
* SEET0819_13815: superoxide dismutase [K04564; EC 1.15.1.1]
